# Cardiolipin Biosynthesis CL(18:1(11Z)/18:1(11Z)/22:5(4Z,7Z,10Z,13Z,16Z)/22:6(4Z,7Z,10Z,13Z,16Z,19Z)) (SMP0028585, PW029462)

Organism: Homo sapiens
Category: Metabolic

## Summary
Cardiolipin (CL) is an important component of the inner mitochondrial membrane where it constitutes about 20% of the total lipid composition. It is essential for the optimal function of numerous enzymes that are involved in mitochondrial energy metabolism. (Wikipedia) Cardiolipin biosynthesis occurs mainly in the mitochondria, but there also exists an alternative synthesis route for CDP-diacylglycerol that takes place in the endoplasmic reticulum. This second route may supplement this pathway. All membrane-localized enzymes are coloured dark green in the image. First, dihydroxyacetone phosphate (or glycerone phosphate) from glycolysis is used by the cytosolic enzyme glycerol-3-phosphate dehydrogenase [NAD(+)] to synthesize sn-glycerol 3-phosphate. Second, the mitochondrial outer membrane enzyme glycerol-3-phosphate acyltransferase esterifies an acyl-group to the sn-1 position of sn-glycerol 3-phosphate to form 1-acyl-sn-glycerol 3-phosphate (lysophosphatidic acid or LPA). Third, the enzyme 1-acyl-sn-glycerol-3-phosphate acyltransferase converts LPA into phosphatidic acid (PA or 1,2-diacyl-sn-glycerol 3-phosphate) by esterifying an acyl-group to the sn-2 position of the glycerol backbone. PA is then transferred to the inner mitochondrial membrane to continue cardiolipin synthesis. Fourth, magnesium-dependent phosphatidate cytidylyltransferase catalyzes the conversion of PA into CDP-diacylglycerol. Fifth, CDP-diacylglycerol--glycerol-3-phosphate 3-phosphatidyltransferase synthesizes phosphatidylglycerophosphate (PGP). Sixth, phosphatidylglycerophosphatase and protein-tyrosine phosphatase dephosphorylates PGP to form phosphatidylglycerol (PG). Last, cardiolipin synthase catalyzes the synthesis of cardiolipin by transferring a phosphatidyl group from a second CDP-diacylglycerol to PG. It requires a divalent metal cation cofactor.

## Proteins
Phosphatidate cytidylyltransferase 2 (CDS2, O95674); Cardiolipin synthase (CRLS1, Q9UJA2); CDP-diacylglycerol--glycerol-3-phosphate 3-phosphatidyltransferase, mitochondrial (PGS1, Q32NB8); Glycerol-3-phosphate acyltransferase 1, mitochondrial (GPAM, Q9HCL2); Glycerol-3-phosphate dehydrogenase [NAD(+)], cytoplasmic (GPD1, P21695); Phosphatidylglycerophosphatase and protein-tyrosine phosphatase 1 (PTPMT1, Q8WUK0); 1-acyl-sn-glycerol-3-phosphate acyltransferase epsilon (AGPAT5, Q9NUQ2)

## Metabolites
CDP-DG(18:1(11Z)/18:1(11Z)); CDP-DG(22:5(4Z,7Z,10Z,13Z,16Z)/22:6(4Z,7Z,10Z,13Z,16Z,19Z)); CL(18:1(11Z)/18:1(11Z)/22:5(4Z,7Z,10Z,13Z,16Z)/22:6(4Z,7Z,10Z,13Z,16Z,19Z)); Coenzyme A; Cytidine monophosphate; Cytidine triphosphate; Dihydroxyacetone phosphate; Glycerol 3-phosphate; Hydrogen Ion; LPA(18:1(11Z)/0:0); NAD; NADH; PA(18:1(11Z)/18:1(11Z)); PG(18:1(11Z)/18:1(11Z)); PGP(18:1(11Z)/18:1(11Z)); Phosphate; Pyrophosphate; Water; cis-Vaccenoyl-CoA

## Reactions
1. NADH + Dihydroxyacetone phosphate + Hydrogen Ion => NAD + Glycerol 3-phosphate; catalyst: Glycerol-3-phosphate dehydrogenase [NAD(+)], cytoplasmic (GPD1)
2. Glycerol 3-phosphate + cis-Vaccenoyl-CoA => Coenzyme A + LPA(18:1(11Z)/0:0); catalyst: Glycerol-3-phosphate acyltransferase 1, mitochondrial (GPAM)
3. LPA(18:1(11Z)/0:0) + cis-Vaccenoyl-CoA => Coenzyme A + PA(18:1(11Z)/18:1(11Z)); catalyst: 1-acyl-sn-glycerol-3-phosphate acyltransferase epsilon (AGPAT5)
4. Cytidine triphosphate + PA(18:1(11Z)/18:1(11Z)) => Pyrophosphate + CDP-DG(18:1(11Z)/18:1(11Z)); catalyst: Phosphatidate cytidylyltransferase 2 (CDS2); EC 2.7.7.41
5. CDP-DG(18:1(11Z)/18:1(11Z)) + Glycerol 3-phosphate => Cytidine monophosphate + PGP(18:1(11Z)/18:1(11Z)); catalyst: CDP-diacylglycerol--glycerol-3-phosphate 3-phosphatidyltransferase, mitochondrial (PGS1); EC 2.7.8.5
6. Water + PGP(18:1(11Z)/18:1(11Z)) => Phosphate + PG(18:1(11Z)/18:1(11Z)); catalyst: Phosphatidylglycerophosphatase and protein-tyrosine phosphatase 1 (PTPMT1)
7. CDP-DG(22:5(4Z,7Z,10Z,13Z,16Z)/22:6(4Z,7Z,10Z,13Z,16Z,19Z)) + PG(18:1(11Z)/18:1(11Z)) => Cytidine monophosphate + CL(18:1(11Z)/18:1(11Z)/22:5(4Z,7Z,10Z,13Z,16Z)/22:6(4Z,7Z,10Z,13Z,16Z,19Z)); catalyst: Cardiolipin synthase (CRLS1)

## Linked pathways
Glycolysis via Dihydroxyacetone phosphate

## References
PMID 16678169, PMID 21173190, PMID 22409430, PMID 18238778, PMID 16460752, PMID 24549054, PMID 7772607, PMID 14702039, PMID 17974005